# Glyoxylate and dicarboxylate metabolism - Enterobacteriaceae bacterium FGI 57
KEGG pathway ebf00630
Organism: Enterobacteriaceae bacterium FGI 57 (Prokaryotes > Bacteria > Enterobacteria > unclassified Enterobacteriaceae)
The steps and any description are KEGG's general ones. This genome's genes are matched to them by orthology.
Class: Metabolism > Carbohydrate metabolism

Glyoxylate cycle (module M00012, complete in this genome):
(1) Acetyl-CoA + Oxaloacetate <=> Citrate. Citrate + CoA <=> Acetyl-CoA + H2O + Oxaloacetate (R00351, EC 2.3.3.1, 2.3.3.5). Catalysed by citrate synthase: D782_2264, D782_3136; 2-methylcitrate synthase: D782_1871.
(2) Citrate <=> cis-Aconitate. Citrate <=> cis-Aconitate + H2O (R01325, EC 4.2.1.3). Catalysed by aconitate hydratase 2 / 2-methylisocitrate dehydratase: D782_3751; aconitate hydratase A / 2-methylisocitrate dehydratase: D782_2428.
(3) cis-Aconitate <=> Isocitrate. Isocitrate <=> cis-Aconitate + H2O (R01900, EC 4.2.1.3). Catalysed by aconitate hydratase 2 / 2-methylisocitrate dehydratase: D782_3751; aconitate hydratase A / 2-methylisocitrate dehydratase: D782_2428.
(4) Isocitrate => Glyoxylate. Isocitrate <=> Succinate + Glyoxylate (R00479, EC 4.1.3.1). Catalysed by isocitrate/methylisocitrate lyase: D782_4258.
(5) Acetyl-CoA + Glyoxylate <=> (S)-Malate. (S)-Malate + CoA <=> Acetyl-CoA + H2O + Glyoxylate (R00472, EC 2.3.3.9). Catalysed by malate synthase: D782_4259.
(6) (S)-Malate <=> Oxaloacetate. (S)-Malate + NAD+ <=> Oxaloacetate + NADH + H+ (R00342, EC 1.1.1.37). Catalysed by malate dehydrogenase: D782_0465.

Further reactions:
* Acetyl-CoA => Acetoacetyl-CoA. 2 Acetyl-CoA <=> CoA + Acetoacetyl-CoA (R00238, EC 2.3.1.9). Catalysed by acetyl-CoA C-acetyltransferase: D782_0858.
* 2-Phosphoglycolate => Glycolate. 2-Phosphoglycolate + H2O <=> Glycolate + Orthophosphate (R01334, EC 3.1.3.18). Catalysed by phosphoglycolate phosphatase: D782_0332.
* Hydrogen peroxide => Oxygen. 2 Hydrogen peroxide <=> Oxygen + 2 H2O (R00009, EC 1.11.1.6). Catalysed by catalase: D782_2539.
* Glyoxylate + L-Glutamate => 2-Oxoglutarate + Glycine. Glycine + 2-Oxoglutarate <=> Glyoxylate + L-Glutamate (R00372, EC 2.6.1.-). Catalysed by 2-aminoadipate transaminase: D782_3268.
* Glyoxylate => Glycine. L-Alanine + Glyoxylate <=> Pyruvate + Glycine (R00369, EC 2.6.1.-). Catalysed by 2-aminoadipate transaminase: D782_3268.
* Glycine => L-Serine. 5,10-Methylenetetrahydrofolate + Glycine + H2O <=> Tetrahydrofolate + L-Serine (R00945, EC 2.1.2.1). Catalysed by glycine hydroxymethyltransferase: D782_1125.
* Hydroxypyruvate => D-Glycerate. D-Glycerate + NAD+ <=> Hydroxypyruvate + NADH + H+ (R01388, EC 1.1.1.81). Catalysed by glyoxylate/hydroxypyruvate/2-ketogluconate reductase: D782_0176; glyoxylate/hydroxypyruvate reductase: D782_2709.
* Hydroxypyruvate => D-Glycerate. D-Glycerate + NADP+ <=> Hydroxypyruvate + NADPH + H+ (R01392, EC 1.1.1.79, 1.1.1.81). Catalysed by glyoxylate/hydroxypyruvate/2-ketogluconate reductase: D782_0176; glyoxylate/hydroxypyruvate reductase: D782_2709.
* Glycine => Ammonia. Glycine + Tetrahydrofolate + NAD+ <=> 5,10-Methylenetetrahydrofolate + Ammonia + CO2 + NADH + H+ (R01221, EC 1.4.1.27). Catalysed by glycine cleavage system P protein (glycine dehydrogenase): D782_0808; dihydrolipoyl dehydrogenase: D782_3754; glycine cleavage system T protein (aminomethyltransferase): D782_0806; glycine cleavage system H protein: D782_0807.
* Formate <=> CO2. Formate + NAD+ <=> H+ + CO2 + NADH (R00519, EC 1.17.1.9). Catalysed by formate dehydrogenase major subunit: D782_4465, D782_4466; formate dehydrogenase iron-sulfur subunit: D782_4467; formate dehydrogenase subunit gamma: D782_4468.
* Glycolate <=> Glyoxylate. Glycolate + NADP+ <=> Glyoxylate + NADPH + H+ (R00465, EC 1.1.1.79). Catalysed by glyoxylate/hydroxypyruvate/2-ketogluconate reductase: D782_0176; glyoxylate/hydroxypyruvate reductase: D782_2709.
* L-Glutamate => L-Glutamine. ATP + L-Glutamate + Ammonia <=> ADP + Orthophosphate + L-Glutamine (R00253, EC 6.3.1.2). Catalysed by glutamine synthetase: D782_4485.
* D-Glycerate <=> 2-Hydroxy-3-oxopropanoate. D-Glycerate + NAD+ <=> 2-Hydroxy-3-oxopropanoate + NADH + H+ (R01745, EC 1.1.1.60). Catalysed by 2-hydroxy-3-oxopropionate reductase: D782_0571.
* D-Glycerate <=> 2-Hydroxy-3-oxopropanoate. D-Glycerate + NADP+ <=> 2-Hydroxy-3-oxopropanoate + NADPH + H+ (R01747, EC 1.1.1.60). Catalysed by 2-hydroxy-3-oxopropionate reductase: D782_0571.
* D-Glycerate => 2-Phospho-D-glycerate. D-Glycerate + ATP <=> 2-Phospho-D-glycerate + ADP (R08572, EC 2.7.1.165). Catalysed by glycerate 2-kinase: D782_0572, D782_0929.
* Acetate => Acetyl-CoA. ATP + Acetate + CoA <=> AMP + Diphosphate + Acetyl-CoA (R00235, EC 6.2.1.1). Catalysed by acetyl-CoA synthetase: D782_4186.
* 4-Hydroxy-2-oxoglutarate <=> Pyruvate + Glyoxylate (R00470, EC 4.1.3.42). Catalysed by 2-dehydro-3-deoxyphosphogluconate aldolase / (4S)-4-hydroxy-2-oxoglutarate aldolase: D782_1790.
* N-Formylderivatives => Formate. 10-Formyltetrahydrofolate + H2O <=> Formate + Tetrahydrofolate (R00944, EC 3.5.1.10). Catalysed by formyltetrahydrofolate deformylase: D782_1912.

Modules complete in this genome:
* Glyoxylate cycle (M00012)
* Glycine cleavage system (M00621)
